# Cardiolipin Biosynthesis CL(16:1(9Z)/18:2(9Z,12Z)/18:1(11Z)/18:2(9Z,12Z)) (SMP0077940, PW078956)

Organism: Bos taurus
Category: Metabolic

## Summary
Cardiolipin (CL) is an important component of the inner mitochondrial membrane where it constitutes about 20% of the total lipid composition. It is essential for the optimal function of numerous enzymes that are involved in mitochondrial energy metabolism. (Wikipedia) Cardiolipin biosynthesis occurs mainly in the mitochondria, but there also exists an alternative synthesis route for CDP-diacylglycerol that takes place in the endoplasmic reticulum. This second route may supplement this pathway. All membrane-localized enzymes are coloured dark green in the image. First, dihydroxyacetone phosphate (or glycerone phosphate) from glycolysis is used by the cytosolic enzyme glycerol-3-phosphate dehydrogenase [NAD(+)] to synthesize sn-glycerol 3-phosphate. Second, the mitochondrial outer membrane enzyme glycerol-3-phosphate acyltransferase esterifies an acyl-group to the sn-1 position of sn-glycerol 3-phosphate to form 1-acyl-sn-glycerol 3-phosphate (lysophosphatidic acid or LPA). Third, the enzyme 1-acyl-sn-glycerol-3-phosphate acyltransferase converts LPA into phosphatidic acid (PA or 1,2-diacyl-sn-glycerol 3-phosphate) by esterifying an acyl-group to the sn-2 position of the glycerol backbone. PA is then transferred to the inner mitochondrial membrane to continue cardiolipin synthesis. Fourth, magnesium-dependent phosphatidate cytidylyltransferase catalyzes the conversion of PA into CDP-diacylglycerol. Fifth, CDP-diacylglycerol--glycerol-3-phosphate 3-phosphatidyltransferase synthesizes phosphatidylglycerophosphate (PGP). Sixth, phosphatidylglycerophosphatase and protein-tyrosine phosphatase dephosphorylates PGP to form phosphatidylglycerol (PG). Last, cardiolipin synthase catalyzes the synthesis of cardiolipin by transferring a phosphatidyl group from a second CDP-diacylglycerol to PG. It requires a divalent metal cation cofactor.

## Reactions and transport
1. NADH + Dihydroxyacetone phosphate + Hydrogen Ion => NAD + Glycerol 3-phosphate; catalyst: Glycerol-3-phosphate dehydrogenase [NAD(+)], cytoplasmic (GPD1)
2. Palmitoleyl-CoA + Glycerol 3-phosphate => Coenzyme A + LPA(16:1(9Z)/0:0); catalyst: Dihydroxyacetone phosphate acyltransferase (GNPAT)
3. Linoleoyl-CoA + LPA(16:1(9Z)/0:0) => Coenzyme A + PA(16:1(9Z)/18:2(9Z,12Z)); catalyst: 1-acyl-sn-glycerol-3-phosphate acyltransferase delta (AGPAT4)
4. Transport: PA(16:1(9Z)/18:2(9Z,12Z)) [Mitochondrial Outer Membrane] => PA(16:1(9Z)/18:2(9Z,12Z)) [Mitochondrial Inner Membrane]
5. PA(16:1(9Z)/18:2(9Z,12Z)) + Cytidine triphosphate => Pyrophosphate + CDP-DG(16:1(9Z)/18:2(9Z,12Z)); catalyst: Phosphatidate cytidylyltransferase 2 (CDS2); EC 2.7.7.41
6. CDP-DG(16:1(9Z)/18:2(9Z,12Z)) + Glycerol 3-phosphate => Cytidine monophosphate + PGP(16:1(9Z)/18:2(9Z,12Z)); catalyst: CDP-diacylglycerol--glycerol-3-phosphate 3-phosphatidyltransferase, mitochondrial (PGS1); EC 2.7.8.5
7. Water + PGP(16:1(9Z)/18:2(9Z,12Z)) => PG(16:1(9Z)/18:2(9Z,12Z)) + Phosphate; catalyst: Protein tyrosine phosphatase, mitochondrial 1 (PTPMT1)
8. PG(16:1(9Z)/18:2(9Z,12Z)) + CDP-DG(18:1(11Z)/18:2(9Z,12Z)) => Cytidine monophosphate + CL(16:1(9Z)/18:2(9Z,12Z)/18:1(11Z)/18:2(9Z,12Z)); catalyst: CRLS1 protein (CRLS1)

## Linked pathways
Glycolysis via Dihydroxyacetone phosphate

## Proteins
Glycerol-3-phosphate dehydrogenase [NAD(+)], cytoplasmic (GPD1, Q5EA88); Phosphatidate cytidylyltransferase 2 (CDS2, A0JNC1); Dihydroxyacetone phosphate acyltransferase (GNPAT, A4IF87); CDP-diacylglycerol--glycerol-3-phosphate 3-phosphatidyltransferase, mitochondrial (PGS1, Q2KJ28); CRLS1 protein (CRLS1, A5PJS7); Protein tyrosine phosphatase, mitochondrial 1 (PTPMT1, Q2NKZ7); 1-acyl-sn-glycerol-3-phosphate acyltransferase delta (AGPAT4, Q5E9R2)

## Metabolites
CDP-DG(16:1(9Z)/18:2(9Z,12Z)); CDP-DG(18:1(11Z)/18:2(9Z,12Z)); CL(16:1(9Z)/18:2(9Z,12Z)/18:1(11Z)/18:2(9Z,12Z)); Coenzyme A; Cytidine monophosphate; Cytidine triphosphate; Dihydroxyacetone phosphate; Glycerol 3-phosphate; Hydrogen Ion; LPA(16:1(9Z)/0:0); Linoleoyl-CoA; NAD; NADH; PA(16:1(9Z)/18:2(9Z,12Z)); PG(16:1(9Z)/18:2(9Z,12Z)); PGP(16:1(9Z)/18:2(9Z,12Z)); Palmitoleyl-CoA; Phosphate; Pyrophosphate; Water